Biosynthesis of unsaturated fatty acids in Acidimicrobium ferrooxidans (strain DSM 10331 / JCM 15462 / NBRC 103882 / ICP)
Subsystem of Path2Models BMID000000141888, a genome-scale metabolic model of Acidimicrobium ferrooxidans (strain DSM 10331 / JCM 15462 / NBRC 103882 / ICP). It holds 13 reactions and 7 genes.
The model assigns no subsystems; reactions are grouped by the KEGG pathway of their KEGG reaction, so a group may be only a fragment of its pathway. Arrows are two-way because the pipeline did not curate directions.

1. R07765 (MNXR1839_i), EC 1.3.1.93
   H(+) + NADH(2-) + (2E)-Octadecenoyl-[acp] <-> Octadecanoyl-[acyl-carrier protein] + NAD(+)  (intracellular)
   Genes: Afer_1232
   KEGG R07765

2. R07764 (MNXR148_i), EC 4.2.1.134
   H2O + (2E)-Octadecenoyl-[acp] <-> 3-Hydroxyoctadecanoyl-[acp]  (intracellular)
   Genes: Afer_1728
   KEGG R07764

3. R07763 (MNXR192_i), EC 1.1.1.100
   H(+) + 3-Oxostearoyl-[acp] + NADPH <-> 3-Hydroxyoctadecanoyl-[acp] + NADP(+)  (intracellular)
   Genes: Afer_0377 or Afer_1087
   KEGG R07763

4. R07759 (MNXR60504_i), EC 1.1.1.-, 1.1.1.211, 1.1.1.330
   H(+) + 3-oxooctadecanoyl-CoA(4-) + NADPH <-> 3-hydroxyoctadecanoyl-CoA(4-) + NADP(+)  (intracellular)
   Genes: Afer_0377 or Afer_1087
   KEGG R07759

5. R07760 (MNXR55317_i), EC 4.2.1.-, 4.2.1.134, 4.2.1.17, 4.2.1.74
   H2O + trans-2-octadecenoyl-CoA(4-) <-> 3-hydroxyoctadecanoyl-CoA(4-)  (intracellular)
   KEGG R07760

6. R07761 (MNXR60505_i), EC 1.3.1.-, 1.3.1.38
   H(+) + NADPH + trans-2-octadecenoyl-CoA(4-) <-> stearoyl-CoA(4-) + NADP(+)  (intracellular)
   KEGG R07761

7. Stearoyl-CoA hydrolase (MNXR1990_i), EC 3.1.2.2, 3.1.2.20
   H2O + stearoyl-CoA(4-) <-> H(+) + CoA + stearate  (intracellular)
   Genes: Afer_1834
   KEGG R08174

8. R07762 (MNXR36453_i), EC 2.3.1.179, 2.3.1.199, 2.3.1.41
   CO(2) + 3-Oxostearoyl-[acp] + holo-[acyl-carrier protein] <-> carboxyacetyl-[acyl-carrier protein] + palmitoyl-[acyl-carrier protein]  (intracellular)
   Genes: Afer_1089
   KEGG R07762

9. Oleoyl-CoA hydrolase (MNXR1991_i), EC 3.1.2.-, 3.1.2.2, 3.1.2.20
   H2O + oleoyl-CoA(4-) <-> H(+) + CoA + oleate  (intracellular)
   Genes: Afer_1834
   KEGG R08176

10. Palmitoyl-CoA hydrolase (MNXR1988_i), EC 3.1.2.2, 3.1.2.22
   H2O + palmitoyl-CoA <-> H(+) + palmitate + CoA  (intracellular)
   Genes: Afer_1834 or MetaCyc_GHMR_1877_MONOMER
   KEGG R01274

11. Icosanoyl-CoA hydrolase (MNXR17903_i), EC 3.1.2.2
   H(+) + CoA + arachidate <-> icosanoyl-CoA(4-) + H2O  (intracellular)
   Genes: MetaCyc_GHMR_1877_MONOMER
   KEGG R08175

12. R08179 (MNXR60682_i), EC 3.1.2.2
   H(+) + CoA + all-cis-5,8,11,14,17-icosapentaenoate <-> eicosapentaenoyl-CoA + H2O  (intracellular)
   Genes: MetaCyc_GHMR_1877_MONOMER
   KEGG R08179

13. R08182 (MNXR60684_i), EC 3.1.2.2
   H(+) + CoA + all-cis-icosa-8,11,14-trienoate <-> dihomo γ-linolenoyl-CoA + H2O  (intracellular)
   Genes: MetaCyc_GHMR_1877_MONOMER
   KEGG R08182